A KEGG organism pathway
Organism: Variovorax paradoxus EPS (Prokaryotes > Bacteria > Betaproteobacteria > Variovorax) (part 2 of 2)
Derived from the reference map by orthology, which does not show that the pathway is active here.

Reaction sequence 12:
3. From the substrate of step 1: Octanoyl-[acp] => [Glycine cleavage system H]-N6-octanoyl-L-lysine. Octanoyl-[acp] + Glycine cleavage system H <=> [Glycine cleavage system H]-N6-octanoyl-L-lysine + Acyl-carrier protein (R12428, EC 2.3.1.181). Catalysed by lipoyl(octanoyl) transferase: Varpa_5518.
4. [Glycine cleavage system H]-N6-octanoyl-L-lysine => Dihydrolipoylprotein. [Glycine cleavage system H]-N6-octanoyl-L-lysine + [Fe-S] cluster scaffold protein carrying a [4Fe-4S]2+ cluster + 2 S-Adenosyl-L-methionine + 2 Reduced [2Fe-2S] ferredoxin + 8 H+ <=> Dihydrolipoylprotein + [Fe-S] cluster scaffold protein + 2 Hydrogen sulfide + 4 Fe2+ + 2 L-Methionine + 2 5'-Deoxyadenosine + 2 Oxidized [2Fe-2S] ferredoxin (R12424, EC 2.8.1.8). Catalysed by lipoyl synthase: Varpa_5519.

Reaction sequence 13:
1. L-Glutamate => gamma-L-Glutamyl-L-cysteine. ATP + L-Glutamate + L-Cysteine <=> ADP + Orthophosphate + gamma-L-Glutamyl-L-cysteine (R00894, EC 6.3.2.2). Catalysed by glutamate---cysteine ligase: Varpa_0450, Varpa_4191.
2. gamma-L-Glutamyl-L-cysteine => Glutathione. ATP + gamma-L-Glutamyl-L-cysteine + Glycine <=> ADP + Orthophosphate + Glutathione (R00497, EC 6.3.2.3). Catalysed by glutathione synthase: Varpa_0454.

Reaction sequence 14 (genes listed for only part of it):
1. L-Tryptophan => L-Formylkynurenine. L-Tryptophan + Oxygen <=> L-Formylkynurenine (R00678, EC 1.13.11.11). Catalysed by tryptophan 2,3-dioxygenase: Varpa_1601.
2. L-Formylkynurenine => L-Kynurenine. L-Formylkynurenine + H2O <=> Formate + L-Kynurenine (R01959, EC 3.5.1.9). Catalysed by arylformamidase: Varpa_1674; arylformamidase: Varpa_1604.
3. L-Kynurenine => 3-Hydroxy-L-kynurenine. Reaction R01960. No gene is listed for this step.
4. 3-Hydroxy-L-kynurenine => 3-Hydroxyanthranilate. 3-Hydroxy-L-kynurenine + H2O <=> 3-Hydroxyanthranilate + L-Alanine (R02668, EC 3.7.1.3). Catalysed by kynureninase: Varpa_1603.
5. 3-Hydroxyanthranilate => 2-Amino-3-carboxymuconate semialdehyde. Reaction R02665. No gene is listed for this step.
6. 2-Amino-3-carboxymuconate semialdehyde => Quinolinate. Quinolinate + H2O <=> 2-Amino-3-carboxymuconate semialdehyde (R04293). Non-enzymatic.
7. Quinolinate => Nicotinate D-ribonucleotide. Reaction R03348 (Varpa_4765), as in step 3 of reaction sequence 5.
8. Nicotinate D-ribonucleotide => Deamino-NAD+. Reaction R03005 (Varpa_2710), as in step 4 of reaction sequence 5.
9. Deamino-NAD+ => NAD+. Reaction R00189 (Varpa_0737), as in step 5 of reaction sequence 5. Alternatively: Reaction R00257 (Varpa_2543), as in step 5 of reaction sequence 5.

Reaction sequence 15:
1. L-Glutamine => Carbamoyl phosphate. 2 ATP + L-Glutamine + HCO3- + H2O <=> 2 ADP + Orthophosphate + L-Glutamate + Carbamoyl phosphate (R00575, EC 6.3.5.5). Catalysed by carbamoyl-phosphate synthase large subunit: Varpa_3310; carbamoyl-phosphate synthase small subunit: Varpa_3311.
2. Carbamoyl phosphate => N-Carbamoyl-L-aspartate. Carbamoyl phosphate + L-Aspartate <=> Orthophosphate + N-Carbamoyl-L-aspartate (R01397, EC 2.1.3.2). Catalysed by aspartate carbamoyltransferase catalytic subunit: Varpa_1418, Varpa_5218.
3. N-Carbamoyl-L-aspartate => (S)-Dihydroorotate. (S)-Dihydroorotate + H2O <=> N-Carbamoyl-L-aspartate (R01993, EC 3.5.2.3). Catalysed by dihydroorotase: Varpa_0896, Varpa_5217.
4. (S)-Dihydroorotate => Orotate. (S)-Dihydroorotate + Quinone <=> Orotate + Hydroquinone (R01868, EC 1.3.5.2). Catalysed by dihydroorotate dehydrogenase: Varpa_3737.
5. Orotate + 5-Phospho-alpha-D-ribose 1-diphosphate => Orotidine 5'-phosphate. Orotidine 5'-phosphate + Diphosphate <=> Orotate + 5-Phospho-alpha-D-ribose 1-diphosphate (R01870, EC 2.4.2.10). Catalysed by orotate phosphoribosyltransferase: Varpa_0288.
6. Orotidine 5'-phosphate => UMP. Orotidine 5'-phosphate <=> UMP + CO2 (R00965, EC 4.1.1.23). Catalysed by orotidine-5'-phosphate decarboxylase: Varpa_5801.

Reaction sequence 16 (genes listed for only part of it):
1. Chorismate <=> 4-Hydroxybenzoate. 4-Hydroxybenzoate + Pyruvate <=> Chorismate (R01302, EC 4.1.3.40). Catalysed by chorismate lyase / 3-hydroxybenzoate synthase: Varpa_2705.
2. 4-Hydroxybenzoate + all-trans-Polyprenyl diphosphate => 4-Hydroxy-3-polyprenylbenzoate. all-trans-Polyprenyl diphosphate + 4-Hydroxybenzoate <=> 4-Hydroxy-3-polyprenylbenzoate + Diphosphate (R05000, EC 2.5.1.39). Catalysed by 4-hydroxybenzoate polyprenyltransferase: Varpa_5776.
3. 4-Hydroxy-3-polyprenylbenzoate => 2-Polyprenylphenol. Reaction R04985. No gene is listed for this step.
4. 2-Polyprenylphenol => 2-Polyprenyl-6-hydroxyphenol. Reaction R08768. No gene is listed for this step.
5. 2-Polyprenyl-6-hydroxyphenol => 2-Polyprenyl-6-methoxyphenol. 2-Polyprenyl-6-hydroxyphenol + S-Adenosyl-L-methionine <=> 2-Polyprenyl-6-methoxyphenol + S-Adenosyl-L-homocysteine (R08769, EC 2.1.1.222). Catalysed by 2-polyprenyl-6-hydroxyphenyl methylase / 3-demethylubiquinone-9 3-methyltransferase: Varpa_1784.
6. 2-Polyprenyl-6-methoxyphenol => 2-Methoxy-6-all-trans-polyprenyl-1,4-benzoquinol. Reaction R12658. No gene is listed for this step.
7. 2-Methoxy-6-all-trans-polyprenyl-1,4-benzoquinol => 5-Methoxy-2-methyl-3-(all-trans-polyprenyl)benzene-1,4-diol. S-Adenosyl-L-methionine + 2-Methoxy-6-all-trans-polyprenyl-1,4-benzoquinol <=> S-Adenosyl-L-homocysteine + 5-Methoxy-2-methyl-3-(all-trans-polyprenyl)benzene-1,4-diol (R09737, EC 2.1.1.201). Catalysed by demethylmenaquinone methyltransferase / 2-methoxy-6-polyprenyl-1,4-benzoquinol methylase: Varpa_2706, Varpa_4799.
8. 5-Methoxy-2-methyl-3-(all-trans-polyprenyl)benzene-1,4-diol => 3-Demethylubiquinol. 5-Methoxy-2-methyl-3-(all-trans-polyprenyl)benzene-1,4-diol + Reduced acceptor + Oxygen <=> 3-Demethylubiquinol + Acceptor + H2O (R12067, EC 1.14.99.60). Catalysed by 3-demethoxyubiquinol 3-hydroxylase: Varpa_1170, Varpa_2627.
9. 3-Demethylubiquinol => Ubiquinol. S-Adenosyl-L-methionine + 3-Demethylubiquinol <=> S-Adenosyl-L-homocysteine + Ubiquinol (R12657, EC 2.1.1.64). Catalysed by 2-polyprenyl-6-hydroxyphenyl methylase / 3-demethylubiquinone-9 3-methyltransferase: Varpa_1784.

Reaction sequence 17 (genes listed for only part of it):
1. Sulfur-carrier protein => Adenylyl-[sulfur-carrier protein]. Reaction R07459. No gene is listed for this step.
2. Adenylyl-[sulfur-carrier protein] => Thiocarboxy-[sulfur-carrier protein]. Reaction R07461. No gene is listed for this step.
3. New starting compound: Glycine => Iminoglycine. Glycine + Oxygen <=> Iminoglycine + Hydrogen peroxide (R07463, EC 1.4.3.19). Catalysed by glycine oxidase: Varpa_2605.
4. 1-Deoxy-D-xylulose 5-phosphate + Iminoglycine + Thiocarboxy-[sulfur-carrier protein] => 2-[(2R,5Z)-2-Carboxy-4-methylthiazol-5(2H)-ylidene]ethyl phosphate. 1-Deoxy-D-xylulose 5-phosphate + Iminoglycine + Thiocarboxy-[sulfur-carrier protein] <=> 2-[(2R,5Z)-2-Carboxy-4-methylthiazol-5(2H)-ylidene]ethyl phosphate + Sulfur-carrier protein + 2 H2O (R10247, EC 2.8.1.10). Catalysed by thiazole synthase: Varpa_2603.
5. 2-[(2R,5Z)-2-Carboxy-4-methylthiazol-5(2H)-ylidene]ethyl phosphate => 2-(2-Carboxy-4-methylthiazol-5-yl)ethyl phosphate. Reaction R09977. No gene is listed for this step.
6. New starting compound: Aminoimidazole ribotide => 4-Amino-2-methyl-5-(phosphooxymethyl)pyrimidine. Aminoimidazole ribotide + S-Adenosyl-L-methionine <=> 4-Amino-2-methyl-5-(phosphooxymethyl)pyrimidine + 5'-Deoxyadenosine + L-Methionine + Formate + CO (R03472, EC 4.1.99.17). Catalysed by phosphomethylpyrimidine synthase: Varpa_5365.
7. 4-Amino-2-methyl-5-(phosphooxymethyl)pyrimidine => 4-Amino-5-hydroxymethyl-2-methylpyrimidine diphosphate. ATP + 4-Amino-2-methyl-5-(phosphooxymethyl)pyrimidine <=> ADP + 4-Amino-5-hydroxymethyl-2-methylpyrimidine diphosphate (R04509, EC 2.7.4.7). Catalysed by hydroxymethylpyrimidine/phosphomethylpyrimidine kinase: Varpa_2606, Varpa_5229.
8. 4-Amino-5-hydroxymethyl-2-methylpyrimidine diphosphate + 2-(2-Carboxy-4-methylthiazol-5-yl)ethyl phosphate => Thiamin monophosphate. 4-Amino-5-hydroxymethyl-2-methylpyrimidine diphosphate + 2-(2-Carboxy-4-methylthiazol-5-yl)ethyl phosphate <=> Thiamin monophosphate + Diphosphate + CO2 (R10712, EC 2.5.1.3). Catalysed by thiamine-phosphate pyrophosphorylase: Varpa_2602.
9. Thiamin monophosphate => Thiamin diphosphate. ATP + Thiamin monophosphate <=> ADP + Thiamin diphosphate (R00617, EC 2.7.4.16). Catalysed by thiamine-monophosphate kinase: Varpa_0523.

Reaction sequence 18 (genes listed for only part of it):
1. D-Erythrose 4-phosphate <=> 4-Phospho-D-erythronate. Reaction R01825. No gene is listed for this step.
2. 4-Phospho-D-erythronate <=> 2-Oxo-3-hydroxy-4-phosphobutanoate. Reaction R04210. No gene is listed for this step.
3. 2-Oxo-3-hydroxy-4-phosphobutanoate <=> O-Phospho-4-hydroxy-L-threonine. O-Phospho-4-hydroxy-L-threonine + 2-Oxoglutarate <=> 2-Oxo-3-hydroxy-4-phosphobutanoate + L-Glutamate (R05085, EC 2.6.1.52). Catalysed by phosphoserine aminotransferase: Varpa_1780.
4. O-Phospho-4-hydroxy-L-threonine => 2-Amino-3-oxo-4-phosphonooxybutyrate. O-Phospho-4-hydroxy-L-threonine + NAD+ <=> 2-Amino-3-oxo-4-phosphonooxybutyrate + NADH + H+ (R05681, EC 1.1.1.262). Catalysed by 4-hydroxythreonine-4-phosphate dehydrogenase: Varpa_1188, Varpa_1274.
5. 2-Amino-3-oxo-4-phosphonooxybutyrate => 3-Amino-2-oxopropyl phosphate. 2-Amino-3-oxo-4-phosphonooxybutyrate <=> 3-Amino-2-oxopropyl phosphate + CO2 (R07406, EC 1.1.1.262). Catalysed by 4-hydroxythreonine-4-phosphate dehydrogenase: Varpa_1188, Varpa_1274.
6. 3-Amino-2-oxopropyl phosphate => Pyridoxine phosphate. 3-Amino-2-oxopropyl phosphate + 1-Deoxy-D-xylulose 5-phosphate <=> Pyridoxine phosphate + Orthophosphate + 2 H2O (R05838, EC 2.6.99.2). Catalysed by pyridoxine 5-phosphate synthase: Varpa_1546.
7. Pyridoxine phosphate => Pyridoxal phosphate. Pyridoxine phosphate + Oxygen <=> Hydrogen peroxide + Pyridoxal phosphate (R00278, EC 1.4.3.5). Catalysed by pyridoxamine 5'-phosphate oxidase: Varpa_4289.

Reaction sequence 19 (genes listed for only part of it):
1. L-Valine <=> 3-Methyl-2-oxobutanoic acid. L-Valine + 2-Oxoglutarate <=> 3-Methyl-2-oxobutanoic acid + L-Glutamate (R01214, EC 2.6.1.42). Catalysed by branched-chain amino acid aminotransferase: Varpa_0259.
2. 3-Methyl-2-oxobutanoic acid => 2-Dehydropantoate. 5,10-Methylenetetrahydrofolate + 3-Methyl-2-oxobutanoic acid + H2O <=> Tetrahydrofolate + 2-Dehydropantoate (R01226, EC 2.1.2.11). Catalysed by 3-methyl-2-oxobutanoate hydroxymethyltransferase: Varpa_4760.
3. 2-Dehydropantoate => (R)-Pantoate. (R)-Pantoate + NADP+ <=> 2-Dehydropantoate + NADPH + H+ (R02472, EC 1.1.1.169). Catalysed by 2-dehydropantoate 2-reductase: Varpa_0237, Varpa_2689, Varpa_3598, Varpa_5193, Varpa_5637.
4. New starting compound: L-Aspartate => beta-Alanine. Reaction R00489. No gene is listed for this step.
5. (R)-Pantoate + beta-Alanine => Pantothenate. ATP + (R)-Pantoate + beta-Alanine <=> AMP + Diphosphate + Pantothenate (R02473, EC 6.3.2.1). Catalysed by pantoate--beta-alanine ligase: Varpa_4761.

Reaction sequence 20 (genes listed for only part of it):
1. Tetrahydrofolate => 5,10-Methylenetetrahydrofolate. 5,10-Methylenetetrahydrofolate + Glycine + H2O <=> Tetrahydrofolate + L-Serine (R00945, EC 2.1.2.1). Catalysed by glycine hydroxymethyltransferase: Varpa_3514.
2. 5,10-Methylenetetrahydrofolate <=> 5,10-Methenyltetrahydrofolate. 5,10-Methylenetetrahydrofolate + NADP+ <=> 5,10-Methenyltetrahydrofolate + NADPH (R01220, EC 1.5.1.5). Catalysed by methylenetetrahydrofolate dehydrogenase (NADP+) / methenyltetrahydrofolate cyclohydrolase: Varpa_3733.
3. 5,10-Methenyltetrahydrofolate <=> 10-Formyltetrahydrofolate. 5,10-Methenyltetrahydrofolate + H2O <=> 10-Formyltetrahydrofolate + H+ (R01655, EC 3.5.4.9). Catalysed by methylenetetrahydrofolate dehydrogenase (NADP+) / methenyltetrahydrofolate cyclohydrolase: Varpa_3733.
4. 10-Formyltetrahydrofolate => Tetrahydrofolate. Reaction R00943. No gene is listed for this step.

Further reactions:
Uroporphyrinogen III => Precorrin 2. 2 S-Adenosyl-L-methionine + Uroporphyrinogen III <=> 2 S-Adenosyl-L-homocysteine + Precorrin 2 (R03194, EC 2.1.1.107). Catalysed by uroporphyrin-III C-methyltransferase: Varpa_4048; uroporphyrin-III C-methyltransferase: Varpa_1515.
Sirohydrochlorin => Cobalt-sirohydrochlorin. Sirohydrochlorin + Cobalt ion <=> Cobalt-sirohydrochlorin + 2 H+ (R05807, EC 4.99.1.3). Catalysed by sirohydrochlorin cobaltochelatase: Varpa_2826.
Cobyrinate => Cob(II)yrinate a,c diamide. Cobyrinate + 2 L-Glutamine + 2 ATP + 2 H2O <=> Cob(II)yrinate a,c diamide + 2 L-Glutamate + 2 ADP + 2 Orthophosphate (R05815, EC 6.3.5.11). Catalysed by cobyrinic acid a,c-diamide synthase: Varpa_3378.
1,4-Dihydroxy-2-naphthoyl-CoA => 1,4-Dihydroxy-2-naphthoate. 1,4-Dihydroxy-2-naphthoyl-CoA + H2O <=> 1,4-Dihydroxy-2-naphthoate + CoA (R07262, EC 3.1.2.28). Catalysed by 1,4-dihydroxy-2-naphthoyl-CoA hydrolase: Varpa_0077.
Hydrogenobyrinate => Hydrogenobyrinate a,c diamide. Hydrogenobyrinate + 2 L-Glutamine + 2 ATP + 2 H2O <=> Hydrogenobyrinate a,c diamide + 2 Orthophosphate + 2 L-Glutamate + 2 ADP (R05224, EC 6.3.5.9). Catalysed by cobyrinic acid a,c-diamide synthase: Varpa_3378.
Hydrogenobyrinate a,c diamide => Cob(II)yrinate a,c diamide. Hydrogenobyrinate a,c diamide + Cobalt ion + ATP + H2O <=> Cob(II)yrinate a,c diamide + Orthophosphate + ADP + H+ (R05227, EC 6.6.1.2). Catalysed by cobaltochelatase CobN: Varpa_3369, Varpa_3847; cobaltochelatase CobS: Varpa_4405; cobaltochelatase CobT: Varpa_4406.
Demethylmenaquinol => Menaquinol. Demethylmenaquinol + S-Adenosyl-L-methionine <=> Menaquinol + S-Adenosyl-L-homocysteine (R09736, EC 2.1.1.163). Catalysed by demethylmenaquinone methyltransferase / 2-methoxy-6-polyprenyl-1,4-benzoquinol methylase: Varpa_2706, Varpa_4799.
Coproporphyrin III => Fe-coproporphyrin III. Fe-coproporphyrin III + 2 H+ <=> Coproporphyrin III + Fe2+ (R11329, EC 4.99.1.9). Catalysed by protoporphyrin/coproporphyrin ferrochelatase: Varpa_3435.
D-Glucose 1-phosphate => UDP-glucose. UTP + D-Glucose 1-phosphate <=> Diphosphate + UDP-glucose (R00289, EC 2.7.7.9). Catalysed by UTP--glucose-1-phosphate uridylyltransferase: Varpa_1400.
UDP-glucose => UDP-glucuronate. UDP-glucose + H2O + 2 NAD+ <=> UDP-glucuronate + 2 NADH + 2 H+ (R00286, EC 1.1.1.22). Catalysed by UDPglucose 6-dehydrogenase: Varpa_3050, Varpa_5657.
L-Gulonate => L-Gulono-1,4-lactone. L-Gulono-1,4-lactone + H2O <=> L-Gulonate (R02933, EC 3.1.1.17). Catalysed by gluconolactonase: Varpa_0801, Varpa_1476, Varpa_1904, Varpa_2275, Varpa_4397.
3-Aminopropanal => beta-Alanine. 3-Aminopropanal + NAD+ + H2O <=> beta-Alanine + NADH + H+ (R00904, EC 1.2.1.3). Catalysed by aldehyde dehydrogenase (NAD+): Varpa_0617, Varpa_1084, Varpa_2524, Varpa_4339.
8-Amino-7-(carboxyamino)nonanoate => Dethiobiotin. 8-Amino-7-(carboxyamino)nonanoate + ATP <=> Dethiobiotin + ADP + Orthophosphate (R12934, EC 6.3.3.3). Catalysed by dethiobiotin synthetase: Varpa_2968.
Phylloquinone => Phylloquinol. Phylloquinone + NADH + H+ <=> Phylloquinol + NAD+ (R03816, EC 1.6.5.2). Catalysed by NAD(P)H dehydrogenase (quinone): Varpa_3021, Varpa_3819, Varpa_5412, Varpa_5856; NAD(P)H dehydrogenase (quinone): Varpa_3544.
Heme => Heme O. Heme + H2O + trans,trans-Farnesyl diphosphate <=> Heme O + Diphosphate (R07411, EC 2.5.1.141). Catalysed by heme o synthase: Varpa_5044.
Heme O => Heme A. Heme O + H2O + 2 Acceptor <=> Heme A + 2 Reduced acceptor (R07412, EC 1.17.99.9). Catalysed by heme a synthase: Varpa_5045.
GTP => 7,8-Dihydroneopterin 3'-triphosphate. GTP + H2O <=> 7,8-Dihydroneopterin 3'-triphosphate + Formate (R00424, EC 3.5.4.16). Catalysed by GTP cyclohydrolase IA: Varpa_4787.
7,8-Dihydroneopterin 3'-triphosphate => 6-Pyruvoyltetrahydropterin. 7,8-Dihydroneopterin 3'-triphosphate <=> 6-Pyruvoyltetrahydropterin + Triphosphate (R04286, EC 4.2.3.12). Catalysed by 6-pyruvoyltetrahydropterin/6-carboxytetrahydropterin synthase: Varpa_4763.
4-Methyl-5-(2-phosphooxyethyl)thiazole + 4-Amino-5-hydroxymethyl-2-methylpyrimidine diphosphate => Thiamin monophosphate. 4-Amino-5-hydroxymethyl-2-methylpyrimidine diphosphate + 4-Methyl-5-(2-phosphooxyethyl)thiazole <=> Diphosphate + Thiamin monophosphate (R03223, EC 2.5.1.3). Catalysed by thiamine-phosphate pyrophosphorylase: Varpa_2602.
Menaquinone => Menaquinol. Menaquinone + H+ + NADH <=> Menaquinol + NAD+ (R02964, EC 1.6.5.2). Catalysed by NAD(P)H dehydrogenase (quinone): Varpa_3021, Varpa_3819, Varpa_5412, Varpa_5856; NAD(P)H dehydrogenase (quinone): Varpa_3544.
NAD+ => NADP+. ATP + NAD+ <=> ADP + NADP+ (R00104, EC 2.7.1.23). Catalysed by NAD+ kinase: Varpa_4989.
Dihydrofolate <=> Folate. Dihydrofolate + NAD+ <=> Folate + NADH + H+ (R02235, EC 1.5.1.3). Catalysed by dihydrofolate reductase: Varpa_1813.
Folate => Tetrahydrofolate. Tetrahydrofolate + 2 NAD+ <=> Folate + 2 NADH + 2 H+ (R00937, EC 1.5.1.3). Catalysed by dihydrofolate reductase: Varpa_1813.
Tetrahydrofolate <=> THF-L-glutamate. ATP + Tetrahydrofolate + L-Glutamate <=> ADP + Orthophosphate + THF-L-glutamate (R00942, EC 6.3.2.17). Catalysed by dihydrofolate synthase / folylpolyglutamate synthase: Varpa_4356.
Folate => Tetrahydrofolate. Tetrahydrofolate + 2 NADP+ <=> Folate + 2 NADPH + 2 H+ (R00940, EC 1.5.1.3). Catalysed by dihydrofolate reductase: Varpa_1813.
Dihydrofolate <=> Folate. Dihydrofolate + NADP+ <=> Folate + NADPH + H+ (R02236, EC 1.5.1.3). Catalysed by dihydrofolate reductase: Varpa_1813.
4-Amino-5-hydroxymethyl-2-methylpyrimidine => 4-Amino-2-methyl-5-(phosphooxymethyl)pyrimidine. ATP + 4-Amino-5-hydroxymethyl-2-methylpyrimidine <=> ADP + 4-Amino-2-methyl-5-(phosphooxymethyl)pyrimidine (R03471, EC 2.7.1.49). Catalysed by hydroxymethylpyrimidine/phosphomethylpyrimidine kinase: Varpa_2606, Varpa_5229.
Enzyme N6-(dihydrolipoyl)lysine <=> Enzyme N6-(lipoyl)lysine. Enzyme N6-(dihydrolipoyl)lysine + NAD+ <=> Enzyme N6-(lipoyl)lysine + NADH + H+ (R07618, EC 1.8.1.4). Catalysed by dihydrolipoyl dehydrogenase: Varpa_3717, Varpa_3727.
L-Methionine => S-Adenosyl-L-methionine. Orthophosphate + Diphosphate + S-Adenosyl-L-methionine <=> ATP + L-Methionine + H2O (R00177, EC 2.5.1.6). Catalysed by S-adenosylmethionine synthetase: Varpa_1212.
Nicotinamide => Nicotinate. Nicotinamide + H2O <=> Nicotinate + Ammonia (R01268, EC 3.5.1.19). Catalysed by nicotinamidase/pyrazinamidase: Varpa_0215.
Nicotinate => Nicotinate D-ribonucleotide. Nicotinate D-ribonucleotide + Diphosphate + ADP + Orthophosphate <=> Nicotinate + 5-Phospho-alpha-D-ribose 1-diphosphate + ATP + H2O + H+ (R01724, EC 6.3.4.21). Catalysed by nicotinate phosphoribosyltransferase: Varpa_1945.
Cob(I)alamin => Cobamide coenzyme. ATP + Cob(I)alamin <=> Triphosphate + Cobamide coenzyme (R01492, EC 2.5.1.17). Catalysed by cob(I)alamin adenosyltransferase: Varpa_0059; cob(I)alamin adenosyltransferase: Varpa_3373.
3-(4-Hydroxyphenyl)pyruvate => Homogentisate. 3-(4-Hydroxyphenyl)pyruvate + Oxygen <=> Homogentisate + CO2 (R02521, EC 1.13.11.27). Catalysed by 4-hydroxyphenylpyruvate dioxygenase: Varpa_5423.
L-Cysteine => [Enzyme]-S-sulfanylcysteine. [Enzyme]-cysteine + L-Cysteine <=> [Enzyme]-S-sulfanylcysteine + L-Alanine (R07460, EC 2.8.1.7). Catalysed by cysteine desulfurase: Varpa_3749.
Reduced FMN => Dimethylbenzimidazole. Reduced FMN + Oxygen <=> Dimethylbenzimidazole + D-Erythrose 4-phosphate + H2O (R09083, EC 1.13.11.79). Catalysed by 5,6-dimethylbenzimidazole synthase: Varpa_3372.
7,8-Dihydrobiopterin => Tetrahydrobiopterin. Tetrahydrobiopterin + NADP+ <=> 7,8-Dihydrobiopterin + NADPH + H+ (R11765, EC 1.5.1.3). Catalysed by dihydrofolate reductase: Varpa_1813.
THF-polyglutamate <=> THF-polyglutamate. ATP + THF-polyglutamate(n) + L-Glutamate <=> ADP + Orthophosphate + THF-polyglutamate(n+1) (R04241, EC 6.3.2.17). Catalysed by dihydrofolate synthase / folylpolyglutamate synthase: Varpa_4356.

This pathway is Biosynthesis of cofactors - Variovorax paradoxus EPS.
KEGG pathway vpe01240

Modules complete in this genome:
Riboflavin biosynthesis, plants and bacteria, GTP => riboflavin/FMN/FAD (M00125)
Tetrahydrofolate biosynthesis, GTP => THF (M00126)
Adenine ribonucleotide biosynthesis, IMP => ADP,ATP (M00049)
Pyrimidine ribonucleotide biosynthesis, UMP => UDP/UTP,CDP/CTP (M00052)
NAD biosynthesis, aspartate => quinolinate => NAD (M00115)
Glutathione biosynthesis, glutamate => glutathione (M00118)
Coenzyme A biosynthesis, pantothenate => CoA (M00120)
Heme biosynthesis, plants and bacteria, glutamate => heme (M00121)
Cobalamin biosynthesis, cobyrinate a,c-diamide => cobalamin (M00122)
Biotin biosynthesis, pimeloyl-ACP/CoA => biotin (M00123)
Pimeloyl-ACP biosynthesis, BioC-BioH pathway, malonyl-ACP => pimeloyl-ACP (M00572)
Lipoic acid biosynthesis, plants and bacteria, octanoyl-ACP => dihydrolipoyl-E2/H (M00881)
Molybdenum cofactor biosynthesis, GTP => molybdenum cofactor (M00880)
